Sulfur cycle - Blastococcus montanus
KEGG pathway bmon01320
Organism: Blastococcus montanus (Prokaryotes > Bacteria > Actinomycetota > Blastococcus)
Derived from the reference map by orthology, which does not show that the pathway is active here.
Only part of this genome's gene assignments is listed here.
Class: Pathway map

[Assimilatory sulfate reduction, sulfate => H2S (module M00176, complete in this genome)]
Step 1: Sulfate => Adenylyl sulfate. ATP + Sulfate <=> Diphosphate + Adenylyl sulfate (R00529, EC 2.7.7.4). Catalysed by sulfate adenylyltransferase subunit 1: ABDB74_18825; sulfate adenylyltransferase subunit 2: cysD (ABDB74_18815).
Step 2: Adenylyl sulfate => 3'-Phosphoadenylyl sulfate. ATP + Adenylyl sulfate <=> ADP + 3'-Phosphoadenylyl sulfate (R00509, EC 2.7.1.25). Catalysed by adenylylsulfate kinase: cysC (ABDB74_04090).
Step 3: 3'-Phosphoadenylyl sulfate => Sulfite. Thioredoxin + 3'-Phosphoadenylyl sulfate <=> Thioredoxin disulfide + Sulfite + Adenosine 3',5'-bisphosphate (R02021, EC 1.8.4.8). Catalysed by phosphoadenosine phosphosulfate reductase: ABDB74_04075.
Step 4: Sulfite => Hydrogen sulfide. Reaction R00858 or R00859.

[Modules complete in this genome]
- Assimilatory sulfate reduction, sulfate => H2S (M00176)
